One subsystem of 2702.513 (emmamglass/bacterialvaginosis_interactions), a genome-scale metabolic model of Gardnerella vaginalis: 8 reactions and 4 genes.
The model file names no subsystems; reactions are grouped by the subsystem or pathway that their identifiers have in BiGG, VMH, KEGG or MetaCyc, so a group may be only a fragment of its pathway.
The model names genes by KEGG entries, such as xph:XppCFBP6546_13635. These are probably homologs, not this organism's own genes.

1. cardiolipin synthase, EC 2.7.8.-
   2 Phosphatidylglycerol <=> Glycerol + Cardiolipin  (cytosol)
   Genes: xph:XppCFBP6546_13635

2. Cdp-Diacylglycerol:Phosphatidylglycerol 3-Phosphatidyltransferase, EC 2.7.8.-
   CDP-diacylglycerol + Phosphatidylglycerol <=> Cardiolipin + CMP + H+  (cytosol)
   Genes: gva:HMPREF0424_0802

3. CTP:phosphatidate cytidyltransferase, EC 2.7.7.41
   1,2-diacyl-sn-glycerol 3-phosphate + CTP <=> PPi + CDP-diacylglycerol  (cytosol)
   Genes: gva:HMPREF0424_0805

4. CDPdiacylglycerol:sn-glycerol-3-phosphate 3-phosphatidyltransferase, EC 2.7.8.5
   Glycerol-3-phosphate + CDP-diacylglycerol <=> Phosphatidylglycerophosphate + CMP + H+  (cytosol)
   Genes: gva:HMPREF0424_1023

5. Phosphatidylglycerol cholinephosphohydrolase, EC 3.1.4.3
   Phosphatidylglycerol + H2O <=> H+ + Glycerol-3-phosphate + 1,2-Diacyl-sn-glycerol  (cytosol)

6. sn-Glycerol-3-phosphate:(acceptor) 2-oxidoreductase, EC 1.1.5.3, 1.1.99.5
   FAD + Glycerol-3-phosphate <=> Glycerone-phosphate + FADH2  (cytosol)

7. CTP:sn-glycerol-3-phosphate cytidylyltransferase, EC 2.7.7.39
   CTP + Glycerol-3-phosphate <=> PPi + CDPglycerol  (cytosol)

8. CTP:ethanolamine-phosphate cytidylyltransferase, EC 2.7.7.14
   CTP + Phosphoethanolamine <=> PPi + CDPethanolamine  (cytosol)

Subsystem: Glycerophospholipid metabolism